Purine metabolism in Candidatus Portiera aleyrodidarum BT-B-HRs
Subsystem of Path2Models BMID000000142370, a genome-scale metabolic model of Candidatus Portiera aleyrodidarum BT-B-HRs. It holds 7 reactions and 6 genes.
The model assigns no subsystems; reactions are grouped by the KEGG pathway of their KEGG reaction, so a group may be only a fragment of its pathway. Arrows are two-way because the pipeline did not curate directions.

1. ATP:D-ribose-5-phosphate diphosphotransferase, EC 2.7.6.1
   H(+) + AMP + 5-phosphoribosyl diphosphate <-> ATP + D-ribose 5-phosphate  (intracellular)
   Genes: C530_249
   KEGG R01049

2. polyribonucleotide:phosphate adenylyltransferase, EC 2.7.7.8
   A 3'-phosphopolynucleotide + phosphate <-> A 3'-phosphopolynucleotide + ADP  (intracellular)
   Genes: C530_132
   KEGG R00437

3. ATP:polynucleotide adenylyltransferase, EC 2.7.7.19, 2.7.7.48, 2.7.7.6
   ATP + A 3'-phosphopolynucleotide <-> diphosphate(3-) + A 3'-phosphopolynucleotide  (intracellular)
   Genes: C530_063 or C530_064 or C530_094
   KEGG R00435

4. polyribonucleotide:phosphate guanylyltransferase, EC 2.7.7.8
   A 3'-phosphopolynucleotide + phosphate <-> GDP(2-) + A 3'-phosphopolynucleotide  (intracellular)
   Genes: C530_132
   KEGG R00439

5. GTP:RNA guanylyltransferase (DNA-directed), EC 2.7.7.48, 2.7.7.6
   A 3'-phosphopolynucleotide + GTP <-> diphosphate(3-) + A 3'-phosphopolynucleotide  (intracellular)
   Genes: C530_063 or C530_064 or C530_094
   KEGG R00441

6. Deoxyadenosine 5'-triphosphate:DNA deoxynucleotidyltransferase (DNA-directed), EC 2.7.7.7
   diphosphate(3-) + DNA <-> dATP + DNA  (intracellular)
   Genes: C530_168
   KEGG R00375

7. Deoxyguanosine 5'-triphosphate:DNA deoxynucleotidyltransferase (DNA-directed), EC 2.7.7.7
   diphosphate(3-) + DNA <-> dGTP(3-) + DNA  (intracellular)
   Genes: C530_168
   KEGG R00376